One carbon pool by folate in Moraxella catarrhalis RH4
Subsystem of 749219.3 (emmamglass/Bacterial_Pathogens_GENRE_Database), a genome-scale metabolic model of Moraxella catarrhalis RH4. It holds 13 reactions and 10 genes.
The model file names no subsystems; reactions are grouped by the subsystem or pathway that their identifiers have in BiGG, VMH, KEGG or MetaCyc, so a group may be only a fragment of its pathway.
Gene identifiers with a prefix, such as mct:MCR_1279, appear to be sequence matches in KEGG and can belong to other species.

reaction | equation | compartment | EC | gene rule | PMID
RXN-6321 | H+ + 5-Formyltetrahydrofolate -> 5-10-Methenyltetrahydrofolate + H2O | cytosol | 2.1.2.10 | mct:MCR_1279 or pcay:FRD00_13045 | -
N2-Formyl-N1-(5-phospho-D-ribosyl)glycinamide formyltransferase | 2 H+ + Tetrahydrofolate + N-Formyl-GAR <-> H2O + 5-10-Methenyltetrahydrofolate + GAR | cytosol | 2.1.2.2 | mct:MCR_0578 | -
Methenyltetrahydrofolate Cyclohydrolase | H+ + 10-Formyltetrahydrofolate <-> H2O + 5-10-Methenyltetrahydrofolate | cytosol | 3.5.4.9 | mct:MCR_1044 | -
Methylenetetrahydrofolate Dehydrogenase (Nadp+) | NADPH + 5-10-Methenyltetrahydrofolate <-> NADP + 5-10-Methylenetetrahydrofolate | cytosol | 1.5.1.5 | mct:MCR_1044 | -
5-Formyltetrahydrofolate Cyclo-Ligase | ATP + 5-Formyltetrahydrofolate -> ADP + Phosphate + 5-10-Methenyltetrahydrofolate | cytosol | 6.3.3.2 | mct:MCR_1073 | -
10-Formyltetrahydrofolate:L-methionyl-tRNA N-formyltransferase | L-Methionyl-tRNA + 10-Formyltetrahydrofolate <-> N-Formylmethionyl-tRNA + H+ + Tetrahydrofolate | cytosol | 2.1.2.9 | mct:MCR_1897 or exm:U719_10860 | -
5,6,7,8-Tetrahydrofolate:Nadp+ Oxidoreductase | Folate + 2 NADPH + 2 H+ <-> 2 NADP + Tetrahydrofolate | cytosol | 1.5.1.3 | mct:MCR_1490 or this:HZT40_08735 | -
5,6,7,8-tetrahydrofolate:NADP+ oxidoreductase | NADP + Tetrahydrofolate <-> NADPH + H+ + Dihydrofolate | cytosol | 1.5.1.3 | mct:MCR_1490 or this:HZT40_08735 | -
Dihydrofolate:NAD+ oxidoreductase | Dihydrofolate + NAD <-> NADH + H+ + Folate | cytosol | 1.5.1.3 | mct:MCR_1490 or this:HZT40_08735 | -
5,6,7,8-Tetrahydrofolate:NAD+ oxidoreductase | 2 NAD + Tetrahydrofolate <-> 2 NADH + 2 H+ + Folate | cytosol | 1.5.1.3 | mct:MCR_1490 or this:HZT40_08735 | -
Dihydrofolate:NADP+ oxidoreductase | NADP + Dihydrofolate <-> NADPH + H+ + Folate | cytosol | 1.5.1.3 | mct:MCR_1490 or this:HZT40_08735 | -
5,6,7,8-Tetrahydrofolate:NAD+ oxidoreductase | NADH + H+ + Dihydrofolate <-> NAD + Tetrahydrofolate | cytosol | 1.5.1.3 | mct:MCR_1490 or this:HZT40_08735 | -
Formate--Tetrahydrofolate Ligase | ATP + Formate + Tetrahydrofolate <-> ADP + Phosphate + 10-Formyltetrahydrofolate | cytosol | 6.3.4.3 | asac:ATHSA_0965 | -